Pathway: Metabolic pathways - Variibacter gotjawalensis (part 6 of 9)
KEGG pathway vgo01100
Organism: Variibacter gotjawalensis (Prokaryotes > Bacteria > Alphaproteobacteria > Variibacter)
Projected from a reference pathway through KEGG orthologs, so not all of it need apply to this organism.

Further reactions:
* 2-Oxoglutarate <=> L-Glutamate. L-Glutamate + NADP+ + H2O <=> 2-Oxoglutarate + Ammonia + NADPH + H+ (R00248, EC 1.4.1.13). Catalysed by glutamate synthase (NADPH) large chain: gltB_2 (GJW-30_1_00245); glutamate synthase (NADPH) small chain: gltB_1 (GJW-30_1_00243).
* 5'-Methylthioadenosine <=> S-Methyl-5-thio-D-ribose 1-phosphate. 5'-Methylthioadenosine + Orthophosphate <=> Adenine + S-Methyl-5-thio-D-ribose 1-phosphate (R01402, EC 2.4.2.28). Catalysed by 5'-methylthioadenosine phosphorylase: mtnP (GJW-30_1_01742); purine-nucleoside/S-methyl-5'-thioadenosine phosphorylase / adenosine deaminase: yfiH.
* Geranylgeranyl diphosphate <=> Prephytoene diphosphate. 2 Geranylgeranyl diphosphate <=> Diphosphate + Prephytoene diphosphate (R02065, EC 2.5.1.32). Catalysed by 15-cis-phytoene synthase: crtB_3 (GJW-30_1_02899).
* Prephytoene diphosphate <=> 15-cis-Phytoene. Prephytoene diphosphate <=> Diphosphate + 15-cis-Phytoene (R04218, EC 2.5.1.32). Catalysed by 15-cis-phytoene synthase: crtB_3.
* Phosphoenolpyruvate <=> Pyruvate. ATP + Pyruvate <=> ADP + Phosphoenolpyruvate (R00200, EC 2.7.1.40). Catalysed by pyruvate kinase: ttuE (GJW-30_1_00259).
* (5S,6S)-6-Amino-5-hydroxycyclohexa-1,3-diene-1-carboxylate <=> (1R,6S)-6-Amino-5-oxocyclohex-2-ene-1-carboxylate (R09707, EC 5.3.3.17). Catalysed by trans-2,3-dihydro-3-hydroxyanthranilate isomerase: phzF (GJW-30_1_01905).
* 5-Methylphenazine-1-carboxylate <=> Pyocyanine. 5-Methylphenazine-1-carboxylate + NADH + Oxygen <=> Pyocyanine + NAD+ + CO2 + H2O (R11346, EC 1.14.13.218). Catalysed by 5-methylphenazine-1-carboxylate 1-monooxygenase: xlnD_1 (GJW-30_1_00854).
* 5-Oxopentanoate <=> Glutarate. 5-Oxopentanoate + NAD+ + H2O <=> Glutarate + NADH + H+ (R02401, EC 1.2.1.20). Catalysed by succinate-semialdehyde dehydrogenase / glutarate-semialdehyde dehydrogenase: araE, davD.
* Glutarate <=> Glutaryl-CoA. Glutarate + Succinyl-CoA <=> Glutaryl-CoA + Succinate (R13035, EC 2.8.3.-). Catalysed by glutaryl-CoA transferase: bbsF_1 (GJW-30_1_00609).
* Glutaryl-CoA <=> Crotonoyl-CoA. Glutaryl-CoA + Electron-transferring flavoprotein <=> Crotonoyl-CoA + Reduced electron-transferring flavoprotein + CO2 (R02488, EC 1.3.8.6). Catalysed by glutaryl-CoA dehydrogenase: mmgC_5 (GJW-30_1_01669).
* D-Lysine <=> 6-Amino-2-oxohexanoate (R13034). Catalysed by D-lysine oxidase: dadA_2 (GJW-30_1_02608).
* L-2-Aminoadipate 6-semialdehyde <=> L-2-Aminoadipate (R13037). Catalysed by L-aminoadipate-semialdehyde dehydrogenase: gabD (GJW-30_1_04363).
* L-2-Aminoadipate <=> 2-Oxoadipate. L-2-Aminoadipate + 2-Oxoglutarate <=> 2-Oxoadipate + L-Glutamate (R01939, EC 2.6.1.39). Catalysed by 2-aminoadipate transaminase: lysN (GJW-30_1_01409).
* Hydrogenobyrinate a,c diamide <=> Cob(II)yrinate a,c diamide. Hydrogenobyrinate a,c diamide + Cobalt ion + ATP + H2O <=> Cob(II)yrinate a,c diamide + Orthophosphate + ADP + H+ (R05227, EC 6.6.1.2). Catalysed by cobaltochelatase CobS: cobS (GJW-30_1_02365).
* 2-Phosphoglycolate <=> Glycolate. 2-Phosphoglycolate + H2O <=> Glycolate + Orthophosphate (R01334, EC 3.1.3.18). Catalysed by phosphoglycolate phosphatase: gph (GJW-30_1_03709).
* Glycolate + Oxygen <=> Glyoxylate + Hydrogen peroxide (R00475, EC 1.1.3.15). Catalysed by glycolate dehydrogenase FAD-linked subunit: GJW-30_1_00968; glycolate dehydrogenase FAD-binding subunit: GJW-30_1_00969; glycolate dehydrogenase iron-sulfur subunit: lutA (GJW-30_1_00970).
* Glyoxylate + L-Glutamate <=> 2-Oxoglutarate + Glycine. Glycine + 2-Oxoglutarate <=> Glyoxylate + L-Glutamate (R00372, EC 2.6.1.44, 2.6.1.-). Catalysed by alanine-glyoxylate transaminase / serine-glyoxylate transaminase / serine-pyruvate transaminase: GJW-30_1_01042, GJW-30_1_02347; 2-aminoadipate transaminase: lysN.
* Glyoxylate <=> Glycine. L-Alanine + Glyoxylate <=> Pyruvate + Glycine (R00369, EC 2.6.1.44, 2.6.1.-). Catalysed by alanine-glyoxylate transaminase / serine-glyoxylate transaminase / serine-pyruvate transaminase: GJW-30_1_01042, GJW-30_1_02347; 2-aminoadipate transaminase: lysN.
* Hydroxypyruvate <=> D-Glycerate. D-Glycerate + NADP+ <=> Hydroxypyruvate + NADPH + H+ (R01392, EC 1.1.1.79, 1.1.1.81). Catalysed by glyoxylate/hydroxypyruvate reductase: ghrA.
* (GlcN)1 (Ino(acyl)-P)1 (Man)2 (EtN)1 (P)1 <=> (GlcN)1 (Ino(acyl)-P)1 (Man)3 (EtN)1 (P)1. Dolichyl phosphate D-mannose + G00148 <=> Dolichyl phosphate + G00149 (R05922, EC 2.4.1.-). Catalysed by GPI mannosyltransferase 3: GJW-30_1_04340.
* Demethylmenaquinol <=> Menaquinol. Demethylmenaquinol + S-Adenosyl-L-methionine <=> Menaquinol + S-Adenosyl-L-homocysteine (R09736, EC 2.1.1.163). Catalysed by demethylmenaquinone methyltransferase / 2-methoxy-6-polyprenyl-1,4-benzoquinol methylase: ubiE_4.
* Cob(II)yrinate a,c diamide <=> Adenosyl cobyrinate a,c diamide. 2 ATP + 2 Cob(II)yrinate a,c diamide + [Reduced NADPH---hemoprotein reductase] <=> 2 Triphosphate + 2 Adenosyl cobyrinate a,c diamide + [Oxidized NADPH---hemoprotein reductase] (R12184, EC 2.5.1.17). Catalysed by cob(I)alamin adenosyltransferase: GJW-30_1_00513.
* N1-(5-Phospho-alpha-D-ribosyl)-5,6-dimethylbenzimidazole <=> alpha-Ribazole. N1-(5-Phospho-alpha-D-ribosyl)-5,6-dimethylbenzimidazole + H2O <=> alpha-Ribazole + Orthophosphate (R04594, EC 3.1.3.73). Catalysed by alpha-ribazole phosphatase: pspB (GJW-30_1_02902).
* trans-Cinnamate <=> cis-3-(3-Carboxyethenyl)-3,5-cyclohexadiene-1,2-diol. trans-Cinnamate + Oxygen + NADH + H+ <=> cis-3-(3-Carboxyethenyl)-3,5-cyclohexadiene-1,2-diol + NAD+ (R06783, EC 1.14.12.19). Catalysed by 3-phenylpropionate/trans-cinnamate dioxygenase ferredoxin reductase component: thcD (GJW-30_1_00441); 3-phenylpropionate/trans-cinnamate dioxygenase ferredoxin component: andAb (GJW-30_1_04001).
* trans-3-Hydroxycinnamate <=> trans-2,3-Dihydroxycinnamate. trans-3-Hydroxycinnamate + Oxygen + NADH + H+ <=> trans-2,3-Dihydroxycinnamate + H2O + NAD+ (R06787, EC 1.14.13.127). Catalysed by 3-(3-hydroxy-phenyl)propionate hydroxylase: mhpA (GJW-30_1_03692).
* Coproporphyrin III <=> Fe-coproporphyrin III. Fe-coproporphyrin III + 2 H+ <=> Coproporphyrin III + Fe2+ (R11329, EC 4.99.1.9). Catalysed by protoporphyrin/coproporphyrin ferrochelatase: hemH.
* L-Formylkynurenine <=> L-Kynurenine. L-Formylkynurenine + H2O <=> Formate + L-Kynurenine (R01959, EC 3.5.1.9). Catalysed by arylformamidase: GJW-30_1_03998.
* Oxaloacetate <=> L-Aspartate. L-Aspartate + 2-Oxoglutarate <=> Oxaloacetate + L-Glutamate (R00355, EC 2.6.1.1). Catalysed by aspartate aminotransferase: GJW-30_1_00862.
* Glycine <=> 5-Aminolevulinate. Succinyl-CoA + Glycine <=> 5-Aminolevulinate + CoA + CO2 (R00830, EC 2.3.1.37). Catalysed by 5-aminolevulinate synthase: hemA (GJW-30_1_00395).
* N-Acetyl-L-citrulline <=> L-Citrulline. N-Acetyl-L-citrulline + H2O <=> Acetate + L-Citrulline (R09107, EC 3.5.1.16). Catalysed by acetylornithine deacetylase: GJW-30_1_02716.
* Anthraniloyl-CoA <=> 2-Methylquinolin-4-ol. Anthraniloyl-CoA + 2 Malonyl-CoA <=> 2-Methylquinolin-4-ol + 3 CO2 + 3 CoA (R12049, EC 2.3.1.-). Catalysed by acyl carrier protein: acpP (GJW-30_1_03523).
* Indoleglycerol phosphate <=> Indole. Indoleglycerol phosphate <=> Indole + D-Glyceraldehyde 3-phosphate (R02340, EC 4.2.1.20). Catalysed by tryptophan synthase alpha chain: trpA; tryptophan synthase beta chain: trpB.
* Acetate <=> Acetyl-CoA. ATP + Acetate + CoA <=> AMP + Diphosphate + Acetyl-CoA (R00235, EC 6.2.1.1). Catalysed by acetyl-CoA synthetase: acsA_1 (GJW-30_1_00158), acsA_2 (GJW-30_1_00492), acs (GJW-30_1_01057), acsA_3 (GJW-30_1_01982).
* L-Gulonate <=> L-Gulono-1,4-lactone. L-Gulono-1,4-lactone + H2O <=> L-Gulonate (R02933, EC 3.1.1.17). Catalysed by gluconolactonase: gnl_1 (GJW-30_1_00851), gnl_2 (GJW-30_1_03851), GJW-30_1_04186.
* 5,10-Methylenetetrahydrofolate <=> 5-Methyltetrahydrofolate. 5-Methyltetrahydrofolate + NAD+ <=> 5,10-Methylenetetrahydrofolate + NADH + H+ (R07168, EC 1.5.1.54). Catalysed by methylenetetrahydrofolate reductase (NADH): metF (GJW-30_1_02439).
* 2-Dehydro-3-deoxy-D-galactonate <=> 2-Dehydro-3-deoxy-6-phospho-D-galactonate. ATP + 2-Dehydro-3-deoxy-D-galactonate <=> ADP + 2-Dehydro-3-deoxy-6-phospho-D-galactonate (R03387, EC 2.7.1.58). Catalysed by 2-dehydro-3-deoxygalactonokinase: GJW-30_1_01460.
* 2-trans,6-trans-Farnesal <=> Farnesoic acid. 2-trans,6-trans-Farnesal + NAD+ + H2O <=> Farnesoic acid + NADH + H+ (R08146, EC 1.2.1.3). Catalysed by aldehyde dehydrogenase (NAD+): betB, ald.
* Urate <=> 5-Hydroxyisourate. Urate + Oxygen + H2O <=> 5-Hydroxyisourate + Hydrogen peroxide (R02106, EC 1.7.3.3). Catalysed by urate oxidase: uox (GJW-30_1_02473).
* Urate <=> 5-Hydroxyisourate. Urate + NADH + H+ + Oxygen <=> 5-Hydroxyisourate + NAD+ + H2O (R09514, EC 1.14.13.113). Catalysed by FAD-dependent urate hydroxylase: GJW-30_1_04007.
* 5-Hydroxy-2-oxo-4-ureido-2,5-dihydro-1H-imidazole-5-carboxylate <=> (S)-Allantoin. 5-Hydroxy-2-oxo-4-ureido-2,5-dihydro-1H-imidazole-5-carboxylate <=> (S)-Allantoin + CO2 (R06604, EC 4.1.1.97). Catalysed by 2-oxo-4-hydroxy-4-carboxy-5-ureidoimidazoline decarboxylase: pucL (GJW-30_1_02474).
* Maleic acid <=> Fumarate (R01087, EC 5.2.1.1). Catalysed by maleate isomerase: maiA (GJW-30_1_00308).
* L-Threonine <=> 2-Oxobutanoate. L-Threonine <=> 2-Oxobutanoate + Ammonia (R00996, EC 4.3.1.19). Catalysed by threonine dehydratase: tdcB_1 (GJW-30_1_02233), tdcB_2 (GJW-30_1_03131).
* 7,8-Dihydroneopterin 3'-triphosphate <=> 6-Pyruvoyltetrahydropterin. 7,8-Dihydroneopterin 3'-triphosphate <=> 6-Pyruvoyltetrahydropterin + Triphosphate (R04286, EC 4.2.3.12). Catalysed by 6-pyruvoyltetrahydropterin/6-carboxytetrahydropterin synthase: queD.
* Ammonia <=> L-Glutamine. ATP + L-Glutamate + Ammonia <=> ADP + Orthophosphate + L-Glutamine (R00253, EC 6.3.1.2). Catalysed by glutamine synthetase: glnA (GJW-30_1_03057), puuA (GJW-30_1_03850).
* (2R)-3-Sulfolactate <=> 3-Sulfopyruvate. (2R)-3-Sulfolactate + NAD+ <=> 3-Sulfopyruvate + NADH + H+ (R07136, EC 1.1.1.37). Catalysed by malate dehydrogenase: mdh.
* O-Phospho-L-homoserine <=> L-Threonine. O-Phospho-L-homoserine + H2O <=> L-Threonine + Orthophosphate (R01466, EC 4.2.3.1). Catalysed by threonine synthase: thrC (GJW-30_1_01291).
* Octaketide bicyclic intermediate <=> (S)-Chiral alcohol. Octaketide bicyclic intermediate + NADPH + H+ <=> (S)-Chiral alcohol + NADP+ (R09306, EC 1.1.1.-). Catalysed by ketoreductase RED1: lcdH_3 (GJW-30_1_03969).
* (S)-Chiral alcohol <=> (S)-Hemiketal (R09307). Catalysed by ketoreductase RED1: lcdH_3.
* (S)-Hemiketal <=> (S)-DNPA. (S)-Hemiketal <=> (S)-DNPA + H2O (R09308, EC 4.2.1.-). Catalysed by ketoreductase RED1: lcdH_3.
* 5-Carboxymethyl-2-hydroxymuconate <=> 5-Carboxy-2-oxohept-3-enedioate (R04379, EC 5.3.3.10). Catalysed by 5-carboxymethyl-2-hydroxymuconate isomerase: hpcD (GJW-30_1_00229).
* Cyclohexane-1-carbonyl-CoA <=> Cyclohex-1-ene-1-carbonyl-CoA. Cyclohexane-1-carbonyl-CoA + Acceptor <=> Cyclohex-1-ene-1-carbonyl-CoA + Reduced acceptor (R05619, EC 1.3.-.-). Catalysed by cyclohexanecarboxyl-CoA dehydrogenase: acrC_3 (GJW-30_1_01055).
* 2-Hydroxycyclohexane-1-carbonyl-CoA <=> 2-Oxocyclohexane-1-carbonyl-CoA. 2-Hydroxycyclohexane-1-carbonyl-CoA + NAD+ <=> 2-Oxocyclohexane-1-carbonyl-CoA + NADH + H+ (R05582, EC 1.1.1.-). Catalysed by 2-hydroxycyclohexanecarboxyl-CoA dehydrogenase: fabG_5 (GJW-30_1_01071).
* D-Altronate <=> 2-Dehydro-3-deoxy-D-gluconate. D-Altronate <=> 2-Dehydro-3-deoxy-D-gluconate + H2O (R01540, EC 4.2.1.7). Catalysed by altronate dehydratase small subunit: uxaA (GJW-30_1_04396); altronate dehydratase large subunit: suyB_2 (GJW-30_1_04395).
* L-Serine <=> Pyruvate. L-Serine <=> Pyruvate + Ammonia (R00220, EC 4.3.1.19). Catalysed by threonine dehydratase: tdcB_1, tdcB_2.
* 3-Aminopropanal <=> beta-Alanine. 3-Aminopropanal + NAD+ + H2O <=> beta-Alanine + NADH + H+ (R00904, EC 1.2.1.3). Catalysed by aldehyde dehydrogenase (NAD+): betB, ald.
* L-Histidine <=> Hercynine. L-Histidine + 3 S-Adenosyl-L-methionine + H+ <=> Hercynine + 3 S-Adenosyl-L-homocysteine (R01169, EC 2.1.1.44). Catalysed by L-histidine Nalpha-methyltransferase: egtD (GJW-30_1_01425).
* UDP-2-acetamido-2-deoxy-alpha-D-ribo-hex-3-uluronate <=> UDP-2-acetamido-3-amino-2,3-dideoxy-alpha-D-glucuronate. UDP-2-acetamido-2-deoxy-alpha-D-ribo-hex-3-uluronate + L-Glutamate <=> UDP-2-acetamido-3-amino-2,3-dideoxy-alpha-D-glucuronate + 2-Oxoglutarate (R10141, EC 2.6.1.98). Catalysed by UDP-2-acetamido-2-deoxy-ribo-hexuluronate aminotransferase: wbpE (GJW-30_1_01785).
* 1D-myo-Inositol 3-phosphate <=> myo-Inositol. 1D-myo-Inositol 3-phosphate + H2O <=> myo-Inositol + Orthophosphate (R01187, EC 3.1.3.25). Catalysed by myo-inositol-1(or 4)-monophosphatase: suhB_1 (GJW-30_1_00377), suhB_2 (GJW-30_1_02579).
* UDP-alpha-D-galactose <=> UDP-glucose. UDP-glucose <=> UDP-alpha-D-galactose (R00291, EC 5.1.3.2). Catalysed by UDP-glucose 4-epimerase: galE_3 (GJW-30_1_02192), rfbB_1 (GJW-30_1_02864), rfbB_2 (GJW-30_1_04005).
* 2-Oxo-2,3-dihydrofuran-5-acetate <=> 3-Oxoadipate. 2-Oxo-2,3-dihydrofuran-5-acetate + H2O <=> 3-Oxoadipate (R02991, EC 3.1.1.24). Catalysed by 3-oxoadipate enol-lactonase: catD_2 (GJW-30_1_02631).
* 1-Acyl-sn-glycerol 3-phosphate <=> Phosphatidate. Phosphatidate + CoA <=> 1-Acyl-sn-glycerol 3-phosphate + Acyl-CoA (R02241, EC 2.3.1.51). Catalysed by 1-acyl-sn-glycerol-3-phosphate acyltransferase: GJW-30_1_00496.
* 1,2-Diacyl-sn-glycerol <=> Triacylglycerol. Triacylglycerol + CoA <=> 1,2-Diacyl-sn-glycerol + Acyl-CoA (R02251, EC 2.3.1.20). Catalysed by wax synthase / diacylglycerol O-acyltransferase: GJW-30_1_03923.
* 2,5-Dioxopentanoate <=> 2-Oxoglutarate. 2,5-Dioxopentanoate + NADP+ + H2O <=> 2-Oxoglutarate + NADPH + H+ (R00264, EC 1.2.1.3). Catalysed by aldehyde dehydrogenase (NAD+): betB, ald.
* D-glycero-alpha-D-manno-Heptose 1,7-bisphosphate <=> D-glycero-alpha-D-manno-Heptose 1-phosphate. D-glycero-alpha-D-manno-Heptose 1,7-bisphosphate + H2O <=> D-glycero-alpha-D-manno-Heptose 1-phosphate + Orthophosphate (R09771, EC 3.1.3.83). Catalysed by D-glycero-D-manno-heptose 1,7-bisphosphate phosphatase: gmhB.
* Prephenate <=> Phenylpyruvate. Prephenate <=> Phenylpyruvate + H2O + CO2 (R01373, EC 4.2.1.51). Catalysed by prephenate dehydratase: pheA (GJW-30_1_00692).
* Phenylpyruvate <=> L-Phenylalanine. L-Phenylalanine + 2-Oxoglutarate <=> Phenylpyruvate + L-Glutamate (R00694, EC 2.6.1.1, 2.6.1.9). Catalysed by aspartate aminotransferase: GJW-30_1_00862; histidinol-phosphate aminotransferase: hisC2.
* Prephenate <=> 3-(4-Hydroxyphenyl)pyruvate. Prephenate + NAD+ <=> 3-(4-Hydroxyphenyl)pyruvate + CO2 + NADH + H+ (R01728, EC 1.3.1.12). Catalysed by cyclohexadieny/prephenate dehydrogenase: tyrA (GJW-30_1_00717).
* L-Arogenate <=> L-Tyrosine. L-Arogenate + NAD+ <=> L-Tyrosine + CO2 + NADH + H+ (R00732, EC 1.3.1.43). Catalysed by cyclohexadieny/prephenate dehydrogenase: tyrA.
* L-Arogenate <=> L-Phenylalanine. L-Arogenate <=> L-Phenylalanine + H2O + CO2 (R00691, EC 4.2.1.51). Catalysed by prephenate dehydratase: pheA.
* L-Ornithine <=> Putrescine. L-Ornithine <=> Putrescine + CO2 (R00670, EC 4.1.1.17). Catalysed by ornithine decarboxylase: ldc (GJW-30_1_02469).
* GDP-4-dehydro-6-deoxy-D-mannose <=> GDP-L-fucose. GDP-L-fucose + NADP+ <=> GDP-4-dehydro-6-deoxy-D-mannose + NADPH + H+ (R05692, EC 1.1.1.271). Catalysed by GDP-L-fucose synthase: fcl_1 (GJW-30_1_00110).
* Hexadecanoic acid <=> Palmitoyl-CoA. ATP + Hexadecanoic acid + CoA <=> AMP + Palmitoyl-CoA + Diphosphate (R01280, EC 6.2.1.3). Catalysed by long-chain-fatty-acid---CoA ligase: fadD_2 (GJW-30_1_00154), GJW-30_1_01066, lcfB_3 (GJW-30_1_01343), baiB_1 (GJW-30_1_02403), GJW-30_1_02496, fadD_3 (GJW-30_1_03928), GJW-30_1_03932, lcfB_5 (GJW-30_1_04054).
* Ubiquinone + NADH + H+ => Ubiquinol + NAD+. Ubiquinone + NADH + H+ + 4 H+ <=> Ubiquinol + NAD+ + 4 H+ (R11945, EC 7.1.1.2). Catalysed by NADH-quinone oxidoreductase subunit A: ndhC (GJW-30_1_02760); NADH-quinone oxidoreductase subunit B: nuoB (GJW-30_1_02761); NADH-quinone oxidoreductase subunit C: nuoC1 (GJW-30_1_02763); NADH-quinone oxidoreductase subunit D: nuoD (GJW-30_1_02764); NADH-quinone oxidoreductase subunit E: nqo2 (GJW-30_1_02766); NADH-quinone oxidoreductase subunit F: nqo1 (GJW-30_1_02767); NADH-quinone oxidoreductase subunit G: nqo3 (GJW-30_1_02768); NADH-quinone oxidoreductase subunit H: nuoH (GJW-30_1_02769); NADH-quinone oxidoreductase subunit I: nuoI (GJW-30_1_02770); NADH-quinone oxidoreductase subunit J: nuoJ (GJW-30_1_02771); NADH-quinone oxidoreductase subunit K: nuoK (GJW-30_1_02772); NADH-quinone oxidoreductase subunit L: nuoL (GJW-30_1_02773); NADH-quinone oxidoreductase subunit M: nuoM (GJW-30_1_02774); NADH-quinone oxidoreductase subunit N: nuoN (GJW-30_1_02775).
* D-Ribose 5-phosphate <=> 5-Phospho-alpha-D-ribose 1-diphosphate. ATP + D-Ribose 5-phosphate <=> AMP + 5-Phospho-alpha-D-ribose 1-diphosphate (R01049, EC 2.7.6.1). Catalysed by ribose-phosphate pyrophosphokinase: prs (GJW-30_1_01760).
* Thiosulfate <=> Sulfate. Thiosulfate + 5 H2O + 8 Ferricytochrome c <=> 2 Sulfate + 8 Ferrocytochrome c + 10 H+ (R10151). Catalysed by L-cysteine S-thiosulfotransferase: soxA_1 (GJW-30_1_01309), soxA_2 (GJW-30_1_03545); L-cysteine S-thiosulfotransferase: GJW-30_1_01308, GJW-30_1_03541; S-sulfosulfanyl-L-cysteine sulfohydrolase: yfkN_1 (GJW-30_1_01696); sulfane dehydrogenase subunit SoxC: yedY_3 (GJW-30_1_01697); sulfur-oxidizing protein SoxY: GJW-30_1_01694, GJW-30_1_03542; sulfur-oxidizing protein SoxZ: GJW-30_1_01695, GJW-30_1_03544; S-disulfanyl-L-cysteine oxidoreductase SoxD: GJW-30_1_01698.
* Hydrogen sulfide <=> Sulfur. Hydrogen sulfide + 2 Ferricytochrome c <=> Sulfur + 2 Ferrocytochrome c + 2 H+ (R09499, EC 1.8.2.3). Catalysed by sulfide dehydrogenase [flavocytochrome c] flavoprotein chain: fccB (GJW-30_1_03540); cytochrome subunit of sulfide dehydrogenase: fccA (GJW-30_1_03539).
* 2-Oxoadipate <=> Glutaryl-CoA. 2-Oxoadipate + CoA + NAD+ <=> Glutaryl-CoA + CO2 + NADH + H+ (R01933, EC 1.2.1.-). Catalysed by dihydrolipoyl dehydrogenase: lpd3, lpd; 2-oxoglutarate dehydrogenase E2 component (dihydrolipoamide succinyltransferase): sucB.
* 6-Deoxy-6-sulfo-D-fructose <=> 6-Deoxy-6-sulfo-D-fructose 1-phosphate. ATP + 6-Deoxy-6-sulfo-D-fructose <=> ADP + 6-Deoxy-6-sulfo-D-fructose 1-phosphate (R10970, EC 2.7.1.184). Catalysed by sulfofructose kinase: rbsK_1 (GJW-30_1_00422), ydjH_2 (GJW-30_1_04483).
* Malonyl-[acyl-carrier protein] + Hexadecanoyl-[acp] <=> 3-Oxostearoyl-[acp]. Hexadecanoyl-[acp] + Malonyl-[acyl-carrier protein] <=> 3-Oxostearoyl-[acp] + Acyl-carrier protein + CO2 (R07762, EC 2.3.1.179, 2.3.1.41). Catalysed by 3-oxoacyl-[acyl-carrier-protein] synthase I: fabB; 3-oxoacyl-[acyl-carrier-protein] synthase II: fabF_1, fabF_2, fabF_3.
* 3-Oxostearoyl-[acp] <=> (3R)-3-Hydroxyoctadecanoyl-[acyl-carrier protein]. 3-Oxostearoyl-[acp] + NADPH + H+ <=> (3R)-3-Hydroxyoctadecanoyl-[acyl-carrier protein] + NADP+ (R07763, EC 1.1.1.100). Catalysed by 3-oxoacyl-[acyl-carrier protein] reductase: fabG_4, fabG_6, ped, fabG_7, fabG_12.
* (3R)-3-Hydroxyoctadecanoyl-[acyl-carrier protein] <=> (2E)-Octadecenoyl-[acp]. (3R)-3-Hydroxyoctadecanoyl-[acyl-carrier protein] <=> (2E)-Octadecenoyl-[acp] + H2O (R07764, EC 2.3.1.-, 4.2.1.-). Catalysed by 3-hydroxyacyl-[acyl-carrier-protein] dehydratase: fabZ_1, fabZ_2.
* (2E)-Octadecenoyl-[acp] <=> Octadecanoyl-[acyl-carrier protein]. (2E)-Octadecenoyl-[acp] + NADH + H+ <=> Octadecanoyl-[acyl-carrier protein] + NAD+ (R07765, EC 1.3.1.9). Catalysed by enoyl-[acyl-carrier protein] reductase I: fabI_1, fabI_2.
* Retinol <=> Retinal. Retinol + NAD+ <=> Retinal + NADH + H+ (R02124, EC 1.1.1.1). Catalysed by S-(hydroxymethyl)glutathione dehydrogenase / alcohol dehydrogenase: flhA (GJW-30_1_03530); alcohol dehydrogenase, propanol-preferring: adh (GJW-30_1_00234), GJW-30_1_03515.
* CoA <=> Acyl-carrier protein. CoA + Apo-[acyl-carrier protein] <=> Adenosine 3',5'-bisphosphate + Acyl-carrier protein (R01625, EC 2.7.8.7). Catalysed by holo-[acyl-carrier protein] synthase: acpS (GJW-30_1_03278).
* Pantetheine 4'-phosphate <=> Dephospho-CoA. Dephospho-CoA + H2O <=> Pantetheine 4'-phosphate + AMP (R03036, EC 3.6.1.9). Catalysed by nucleoside triphosphate diphosphatase: mazG (GJW-30_1_03001).
* Acetyl-CoA <=> Malonyl-CoA. Malonyl-CoA <=> Acetyl-CoA + CO2 (R00233, EC 4.1.1.9). Catalysed by malonyl-CoA decarboxylase: GJW-30_1_00608.
* Acetoacetyl-CoA <=> Acetoacetate. Succinyl-CoA + Acetoacetate <=> Succinate + Acetoacetyl-CoA (R00410, EC 2.8.3.5). Catalysed by 3-oxoacid CoA-transferase subunit A: scoA (GJW-30_1_00466); 3-oxoacid CoA-transferase subunit B: scoB (GJW-30_1_00465).
* Acetoacetyl-CoA <=> (S)-3-Hydroxybutanoyl-CoA. (S)-3-Hydroxybutanoyl-CoA + NADP+ <=> Acetoacetyl-CoA + NADPH + H+ (R01976, EC 1.1.1.157). Catalysed by 3-hydroxybutyryl-CoA dehydrogenase: mmgB.
* (S)-3-Hydroxybutanoyl-CoA <=> (R)-3-Hydroxybutanoyl-CoA (R03276, EC 5.1.2.3). Catalysed by 3-hydroxyacyl-CoA dehydrogenase / enoyl-CoA hydratase / 3-hydroxybutyryl-CoA epimerase: fadJ_1.
* (R)-3-Hydroxybutanoyl-CoA <=> Poly-beta-hydroxybutyrate. n (R)-3-Hydroxybutanoyl-CoA <=> Poly-beta-hydroxybutyrate + n CoA (R04254, EC 2.3.1.304). Catalysed by poly[(R)-3-hydroxyalkanoate] polymerase subunit PhaC: phbC_1 (GJW-30_1_02915), phbC_2 (GJW-30_1_03921).
* Poly-beta-hydroxybutyrate <=> (R)-3-((R)-3-Hydroxybutanoyloxy)butanoate. Poly-beta-hydroxybutyrate + H2O <=> Poly[(R)-3-hydroxybutanoate]x + (R)-3-((R)-3-Hydroxybutanoyloxy)butanoate (R05118, EC 3.1.1.75). Catalysed by poly(3-hydroxybutyrate) depolymerase: GJW-30_1_00419, GJW-30_1_03422.
* 3-Oxopropanoate <=> beta-Alanine. L-Alanine + 3-Oxopropanoate <=> Pyruvate + beta-Alanine (R00907, EC 2.6.1.18). Catalysed by beta-alanine--pyruvate transaminase: GJW-30_1_01464.
* 3-Oxopropanoate <=> beta-Alanine. beta-Alanine + 2-Oxoglutarate <=> 3-Oxopropanoate + L-Glutamate (R00908, EC 2.6.1.19). Catalysed by 4-aminobutyrate aminotransferase: puuE.
* Propanoyl-CoA <=> 2-Methylacetoacetyl-CoA. Propanoyl-CoA + Acetyl-CoA <=> CoA + 2-Methylacetoacetyl-CoA (R00927, EC 2.3.1.16). Catalysed by acetyl-CoA acyltransferase: fadA_2.
* L-Glutamate <=> L-Glutamine. L-Glutamine + H2O <=> L-Glutamate + Ammonia (R00256, EC 3.5.1.2, 6.3.5.5). Catalysed by carbamoyl-phosphate synthase large subunit: carB; carbamoyl-phosphate synthase small subunit: carA; phosphoribosylformylglycinamidine synthase subunit PurQ / glutaminase: purQ.
* L-Glutamate <=> D-Glutamate (R00260, EC 5.1.1.3). Catalysed by glutamate racemase: murI (GJW-30_1_02303).
* 2-Oxoglutarate <=> L-Glutamate. 2 L-Glutamate + NADP+ <=> L-Glutamine + 2-Oxoglutarate + NADPH + H+ (R00114, EC 1.4.1.13). Catalysed by glutamate synthase (NADPH) large chain: gltB_2; glutamate synthase (NADPH) small chain: gltB_1.
* L-Glutamate <=> (S)-1-Pyrroline-5-carboxylate. (S)-1-Pyrroline-5-carboxylate + NAD+ + 2 H2O <=> L-Glutamate + NADH + H+ (R00707, EC 1.2.1.88). Catalysed by RHH-type transcriptional regulator, proline utilization regulon repressor / proline dehydrogenase / delta 1-pyrroline-5-carboxylate dehydrogenase: putA.
* 2-Oxoglutarate <=> L-Glutamate. L-Glutamate + NAD+ + H2O <=> 2-Oxoglutarate + Ammonia + NADH + H+ (R00243, EC 1.4.1.2). Catalysed by glutamate dehydrogenase: gdhB (GJW-30_1_00652).
* Glyoxylate <=> Glycolate. Glycolate + NADP+ <=> Glyoxylate + NADPH + H+ (R00465, EC 1.1.1.79). Catalysed by glyoxylate/hydroxypyruvate reductase: ghrA.
* (4R)-4-Hydroxy-2-oxoglutarate <=> L-erythro-4-Hydroxyglutamate. L-erythro-4-Hydroxyglutamate + 2-Oxoglutarate <=> (4R)-4-Hydroxy-2-oxoglutarate + L-Glutamate (R05052, EC 2.6.1.1). Catalysed by aspartate aminotransferase: GJW-30_1_00862.
* L-erythro-4-Hydroxyglutamate <=> L-1-Pyrroline-3-hydroxy-5-carboxylate. L-1-Pyrroline-3-hydroxy-5-carboxylate + NAD+ + 2 H2O <=> L-erythro-4-Hydroxyglutamate + NADH + H+ (R04444, EC 1.2.1.88). Catalysed by RHH-type transcriptional regulator, proline utilization regulon repressor / proline dehydrogenase / delta 1-pyrroline-5-carboxylate dehydrogenase: putA.
* L-erythro-4-Hydroxyglutamate <=> L-1-Pyrroline-3-hydroxy-5-carboxylate. L-1-Pyrroline-3-hydroxy-5-carboxylate + NADP+ + 2 H2O <=> L-erythro-4-Hydroxyglutamate + NADPH + H+ (R04445, EC 1.2.1.88). Catalysed by RHH-type transcriptional regulator, proline utilization regulon repressor / proline dehydrogenase / delta 1-pyrroline-5-carboxylate dehydrogenase: putA.
* L-erythro-4-Hydroxyglutamate <=> L-4-Hydroxyglutamate semialdehyde. L-erythro-4-Hydroxyglutamate + NADH + H+ <=> L-4-Hydroxyglutamate semialdehyde + NAD+ + H2O (R05051, EC 1.2.1.88). Catalysed by RHH-type transcriptional regulator, proline utilization regulon repressor / proline dehydrogenase / delta 1-pyrroline-5-carboxylate dehydrogenase: putA.
* (4R)-4-Hydroxy-2-oxoglutarate <=> L-erythro-4-Hydroxyglutamate. D-Aspartate + (4R)-4-Hydroxy-2-oxoglutarate <=> Oxaloacetate + L-erythro-4-Hydroxyglutamate (R05053, EC 2.6.1.21). Catalysed by D-alanine transaminase: dat (GJW-30_1_02998).
* Glyoxylate <=> Glycolate. Glycolate + Acceptor <=> Glyoxylate + Reduced acceptor (R00476, EC 1.1.99.14). Catalysed by glycolate dehydrogenase FAD-linked subunit: GJW-30_1_00968; glycolate dehydrogenase FAD-binding subunit: GJW-30_1_00969; glycolate dehydrogenase iron-sulfur subunit: lutA.
* L-Serine + Glyoxylate <=> Glycine + Hydroxypyruvate. L-Serine + Pyruvate <=> Hydroxypyruvate + L-Alanine (R00585, EC 2.6.1.51). Catalysed by alanine-glyoxylate transaminase / serine-glyoxylate transaminase / serine-pyruvate transaminase: GJW-30_1_01042, GJW-30_1_02347.
* Pyridoxine <=> Pyridoxine phosphate. ATP + Pyridoxine <=> ADP + Pyridoxine phosphate (R01909, EC 2.7.1.35). Catalysed by pyridoxine kinase: pdxY (GJW-30_1_01906).
* Glycine <=> L-Threonine. L-Threonine <=> Glycine + Acetaldehyde (R00751, EC 4.1.2.48). Catalysed by threonine aldolase: ltaE (GJW-30_1_00246).
* Ammonia <=> Carbamoyl phosphate. ATP + Ammonia + HCO3- <=> ADP + Carbamoyl phosphate + H2O (R00150, EC 2.7.2.2). Catalysed by carbamate kinase: arcC2 (GJW-30_1_01532).
* alpha-Aminopropiononitrile <=> Alanine. alpha-Aminopropiononitrile + 2 H2O <=> Alanine + Ammonia (R03542, EC 3.5.5.1). Catalysed by nitrilase: nitA (GJW-30_1_02102), GJW-30_1_04098.
* gamma-Amino-gamma-cyanobutanoate <=> Glutamate. gamma-Amino-gamma-cyanobutanoate + 2 H2O <=> Glutamate + Ammonia (R01887, EC 3.5.5.1). Catalysed by nitrilase: nitA, GJW-30_1_04098.
* Pyruvate <=> (S)-Lactate. (S)-Lactate + 2 Ferricytochrome c <=> Pyruvate + 2 Ferrocytochrome c + 2 H+ (R00196, EC 1.1.2.3). Catalysed by L-lactate dehydrogenase (cytochrome): mdlB (GJW-30_1_00765), lldD_1 (GJW-30_1_01311), lldD_2 (GJW-30_1_02650).
* Acetate <=> Acetyl-CoA. ATP + Acetate + CoA <=> ADP + Acetyl-CoA + Orthophosphate (R00229, EC 6.2.1.13). Catalysed by acetate---CoA ligase (ADP-forming): GJW-30_1_03907.
* Acetate <=> Acetyl adenylate. ATP + Acetate <=> Diphosphate + Acetyl adenylate (R00316, EC 6.2.1.1). Catalysed by acetyl-CoA synthetase: acsA_1, acsA_2, acs, acsA_3.
* Acetyl adenylate <=> Acetyl-CoA. Acetyl adenylate + CoA <=> AMP + Acetyl-CoA (R00236, EC 6.2.1.1). Catalysed by acetyl-CoA synthetase: acsA_1, acsA_2, acs, acsA_3.
